Listeria_monocytogenes_J0161_FSL_R2_499 (opencobra/cobratoolbox): Nucleotide salvage pathway
Organism: Listeria monocytogenes J0161
4 reactions and 4 genes.

reaction | equation | compartment | EC | gene rule | PMID
Adenine Phosphoribosyltransferase | Adenine + 5-Phospho-alpha-D-ribose 1-diphosphate -> AMP + Diphosphate | cytosol | 2.4.2.7, 2.4.2.8 | 393130.11.peg.1571 | -
Guanine Phosphoribosyltransferase | Guanine + 5-Phospho-alpha-D-ribose 1-diphosphate -> GMP + Diphosphate | cytosol | 2.4.2.22, 2.4.2.7, 2.4.2.8 | 393130.11.peg.228 | -
Hypoxanthine Phosphoribosyltransferase (Hypoxanthine) | Hypoxanthine + 5-Phospho-alpha-D-ribose 1-diphosphate -> IMP + Diphosphate | cytosol | 2.4.2.8 | 393130.11.peg.228 | -
uracil phosphoribosyltransferase | 5-Phospho-alpha-D-ribose 1-diphosphate + uracil -> Diphosphate + UMP | cytosol | 2.4.2.9 | (393130.11.peg.2601 or 393130.11.peg.1887) and 393130.11.peg.1887 | -

Genes: 393130.11.peg.1571, 393130.11.peg.228, 393130.11.peg.2601, 393130.11.peg.1887